One subsystem of Arnold2014_fum2_Cntl_Loopless_100220 (HAHerrmann/FluxSamplingCol0Fum2), a genome-scale metabolic model of Arabidopsis thaliana: 11 reactions and 29 genes.

- O2, oxygen + Ribulose 1,5-bisphosphate → 2 H+, proton + 2-Phosphoglycolate + 3-Phosphoglycerate in the chloroplast. RuBisCO (EC 4.1.1.39), encoded by 8*(rbcL) and 8*(RBCS1B or RBCS2B or RBCS1A or RBCS3B).
- 2-Phosphoglycolate + H2O, water → Glycolate + Orthophosphate in the chloroplast. PGCA phosphorylase (EC 3.1.3.18), encoded by PGLP1 or AT5G36790 or PGLP2.
- 2 Hydrogen peroxide → 2 H2O, water + O2, oxygen in the peroxisome. Catalase (EC 1.11.1.6), encoded by 4*(CAT3 or CAT1 or CAT2). Closed in the default model.
- O2, oxygen + Glycolate → Glyoxylate + Hydrogen peroxide in the peroxisome. GCA oxidase (EC 1.1.3.15), encoded by GOX1 or GOX2 or HAOX2 or GOX3.
- Malate + NAD+ → NADH + Oxaloacetate + H+, proton in the peroxisome. Mal dehydrogenase (EC 1.1.1.37), encoded by PMDH1 or PMDH2. Closed in the default model.
- Hydroxypyruvate + H+, proton + NADH → NAD+ + Glycerate in the peroxisome. GCEA dehydrogenase (EC 1.1.1.29), encoded by HPR. Closed in the default model.
- Glycerate + ATP → H+, proton + ADP + 3-Phosphoglycerate in the chloroplast. GCEA kinase (EC 2.7.1.31), encoded by AT1G80380. Closed in the default model.
- H+, proton + Lipoylprotein + Glycine → Aminomethyldihydrolipoylprotein + CO2, carbon dioxide in the mitochondrion. Gly dehydrogenase (EC 1.4.4.2), encoded by 2*(GLDP1 or GLDP2).
- 5,6,7,8-Tetrahydrofolate + Aminomethyldihydrolipoylprotein → Dihydrolipolprotein + 5,10-Methylenetetrahydrofolate + Ammonia in the mitochondrion. Aminomethyltransferase (EC 2.1.2.10), encoded by AT1G11860.
- Dihydrolipolprotein + NAD+ → NADH + Lipoylprotein + H+, proton in the mitochondrion. DHL dehydrogenase (EC 1.8.1.4), encoded by 2*(mtLPD1 or mtLPD2).
- H2O, water + 5,10-Methylenetetrahydrofolate + Glycine ⇌ Serine + 5,6,7,8-Tetrahydrofolate in the mitochondrion. Gly hydroxymethyltransferase (EC 2.1.2.1), encoded by 4*(SHM1 or SHM2).

Subsystem: photorespiration